A KEGG organism pathway
Organism: Paenarthrobacter sp. YJN-D (Prokaryotes > Bacteria > Actinomycetota > Paenarthrobacter)
Genes are placed on KEGG's reference pathway by orthology. The organism may not use every step.
Only part of this genome's gene assignments is listed here.

Reactions
* 1-Hydroxymethylnaphthalene => 1-Naphthaldehyde. 1-Hydroxymethylnaphthalene + NAD+ <=> 1-Naphthaldehyde + NADH + H+ (R06917, EC 1.1.1.1). Catalysed by alcohol dehydrogenase, propanol-preferring: adhP (HMI60_14885).
* (2-Naphthyl)methanol => 2-Naphthaldehyde. (2-Naphthyl)methanol + NAD+ <=> 2-Naphthaldehyde + NADH + H+ (R06927, EC 1.1.1.1). Catalysed by alcohol dehydrogenase, propanol-preferring: adhP.

This pathway is Naphthalene degradation - Paenarthrobacter sp. YJN-D.
KEGG pathway payn00626
Class: Metabolism > Xenobiotics biodegradation and metabolism
